One subsystem of 237258.0 (lanl/friendlyNets), a genome-scale metabolic model of Cloacibacterium normanense: 6 reactions and 6 genes.
The model file names no subsystems; reactions are grouped by the subsystem or pathway that their identifiers have in BiGG, VMH, KEGG or MetaCyc, so a group may be only a fragment of its pathway.

1. pyridoxine 5'-phosphate synthase, EC 2.6.99.2
   1-deoxy-D-xylulose5-phosphate + 3-Amino-2-oxopropyl phosphate => 2 H2O + Phosphate + Pyridoxine phosphate + H+  (cytosol)
   Genes: EB819_RS07240 [WP_069797005.1]

2. Pyridoxine 5-phosphate:oxygen oxidoreductase (deaminating), EC 1.4.3.5
   O2 + Pyridoxine phosphate => Pyridoxal phosphate + H2O2  (cytosol)
   Genes: ytxJ [WP_083250161.1] or pdxH [WP_069798627.1]

3. Pyridoxamine-5'-phosphate:oxygen oxidoreductase (deaminating), EC 1.4.3.5
   Pyridoxamine phosphate + H2O + O2 => Pyridoxal phosphate + NH3 + H2O2  (cytosol)
   Genes: ytxJ [WP_083250161.1] or pdxH [WP_069798627.1]

4. NAD-dependent threonine 4-phosphate dehydrogenase, EC 1.1.1.262
   4-(Phosphonooxy)-threonine + NAD <=> 2-Amino-3-oxo-4-phosphonooxybutyrate + NADH + H+  (cytosol)
   Genes: pdxA [WP_069797848.1]

5. O-Phospho-4-hydroxy-L-threonine phospho-lyase (adding water), EC 4.2.3.1
   H2O + 4-(Phosphonooxy)-threonine => 4-Hydroxy-L-threonine + Phosphate  (cytosol)
   Genes: thrC [WP_069799526.1]

6. O-Phospho-4-hydroxy-L-threonine:2-oxoglutarate aminotransferase, EC 2.6.1.52
   2-Oxoglutarate + 4-(Phosphonooxy)-threonine <=> 2-Oxo-3-hydroxy-4-phosphobutanoate + L-Glutamate  (cytosol)
   Genes: serC [WP_069799314.1]

Genes: EB819_RS07240, ytxJ, pdxH, pdxA, thrC, serC

Subsystem: Vitamin B6 metabolism